fatty acid beta-oxidation V (unsaturated, odd number, di-isomerase-dependent) in an organism or community that the file does not name
Subsystem of 382_genome (pavan-kumar-s/community_modelling), a genome-scale metabolic model of an organism or community that the file does not name. It holds 5 reactions and 2 genes.

1. 3-cis-Dodecenoyl-CoA delta3-cis-delta2-trans-isomerase, EC 5.3.3.8
   (3Z)-Dodecenoyl-CoA <=> H+ + (2E)-Dodecenoyl-CoA  (cytosol)
   Genes: NODE_1_2612441_2610255 or NODE_1_1003059_1000918

2. cis,cis-3,6-Dodecadienoyl-CoA delta3-cis-delta2-trans-isomerase, EC 5.3.3.8
   cis,cis-3,6-Dodecadienoyl-CoA <=> trans,cis-Lauro-2,6-dienoyl-CoA  (cytosol)
   Genes: NODE_1_2612441_2610255 or NODE_1_1003059_1000918

3. hexadecenoyl-coa cis-trans isomerization, EC 5.3.3.8
   Hexadecenoyl-CoA => H+ + (2E)-Hexadecenoyl-CoA  (cytosol)
   Genes: NODE_1_2612441_2610255 or NODE_1_1003059_1000918

4. Octadecenoyl-coa cis-trans isomerization, EC 5.3.3.8
   Octadecenoyl-CoA => (2E)-Octadecenoyl-CoA  (cytosol)
   Genes: NODE_1_2612441_2610255 or NODE_1_1003059_1000918

5. tetradecenoyl-coa cis-trans isomerization, EC 5.3.3.8
   Tetradecenoyl-CoA => H+ + (2E)-Tetradecenoyl-CoA  (cytosol)
   Genes: NODE_1_2612441_2610255 or NODE_1_1003059_1000918